Glycerophospholipid metabolism in an organism or community that the file does not name
Subsystem of GCF_019130895.1 (pascalaldo/bigg_models_data), a genome-scale metabolic model of an organism or community that the file does not name. It holds 12 reactions and 10 genes.
The model file names no subsystems; reactions are grouped by the subsystem or pathway that their identifiers have in BiGG, VMH, KEGG or MetaCyc, so a group may be only a fragment of its pathway.

reaction | equation | compartment | EC | gene rule | PMID
DAGK160: Diacylglycerol kinase (n-C16:0) | 1,2-Diacyl-sn-glycerol (dihexadecanoyl, n-C16:0) + ATP → ADP + H+ + 1,2-dihexadecanoyl-sn-glycerol 3-phosphate | cytosol | 2.7.1.107 | CLOINNGCF_019130895_02170 | -
DASYN160: CDP-diacylglycerol synthetase (n-C16:0) | CTP + H+ + 1,2-dihexadecanoyl-sn-glycerol 3-phosphate → CDP-1,2-dihexadecanoylglycerol + Diphosphate | cytosol | 2.7.7.41 | CLOINNGCF_019130895_00465 or CLOINNGCF_019130895_14550 | -
CLS | CDP-1,2-dihexadecanoylglycerol + Phosphatidylglycerol (dihexadecanoyl, n-C16:0) ⇌ Cardiolipin (tetrahexadecanoyl, n-C16:0) + CMP + H+ | cytosol | - | - | -
CLPNS160: Cardiolipin synthase (n-C16:0) | 2 Phosphatidylglycerol (dihexadecanoyl, n-C16:0) ⇌ Cardiolipin (tetrahexadecanoyl, n-C16:0) + Glycerol | cytosol | - | CLOINNGCF_019130895_18735 | -
PGSA160: Phosphatidylglycerol synthase (n-C16:0) | CDP-1,2-dihexadecanoylglycerol + Glycerol 3-phosphate → CMP + H+ + Phosphatidylglycerophosphate (dihexadecanoyl, n-C16:0) | cytosol | 2.7.8.5 | CLOINNGCF_019130895_01875 | -
PGPP160: Phosphatidylglycerol phosphate phosphatase (n-C16:0) | H2O + Phosphatidylglycerophosphate (dihexadecanoyl, n-C16:0) → Phosphatidylglycerol (dihexadecanoyl, n-C16:0) + Phosphate | cytosol | 3.1.3.27 | CLOINNGCF_019130895_23030 | -
G3PD1ir: Glycerol 3 phosphate dehydrogenase  NAD | Dihydroxyacetone phosphate + H+ + NADH ⇌ Glycerol 3-phosphate + NAD+ | cytosol | 1.1.1.8, 1.1.1.94 | CLOINNGCF_019130895_02320 or CLOINNGCF_019130895_11470 or CLOINNGCF_019130895_20965 | -
PGPP160pp: Phosphatidylglycerol phosphate phosphatase (periplasm, n-C16:0) | H2O + Phosphatidylglycerophosphate (dihexadecanoyl, n-C16:0) → Phosphatidylglycerol (dihexadecanoyl, n-C16:0) + Phosphate | periplasm | 3.1.3.27 | - | -
CLPNS160pp: Cardiolipin synthase (periplasmic, n-C16:0) | 2 Phosphatidylglycerol (dihexadecanoyl, n-C16:0) ⇌ Cardiolipin (tetrahexadecanoyl, n-C16:0) + Glycerol | periplasm | - | - | -
CLPNH160pp: Cardiolipin hydrolase (periplasm, n-C16:0) | Cardiolipin (tetrahexadecanoyl, n-C16:0) + H2O → H+ + 1,2-dihexadecanoyl-sn-glycerol 3-phosphate + Phosphatidylglycerol (dihexadecanoyl, n-C16:0) | periplasm | - | - | -
PAPA160pp: Phosphatidate phosphatase (periplasmic, n-C16:0) | H2O + 1,2-dihexadecanoyl-sn-glycerol 3-phosphate → 1,2-Diacyl-sn-glycerol (dihexadecanoyl, n-C16:0) + Phosphate | periplasm | 3.1.3.4 | - | -
SO3R: Sulfite reductase | 5 H+ + 3 NADH + Sulfite → 3 H2O + Hydrogen sulfide + 3 NAD+ | cytosol | - | CLOINNGCF_019130895_18140 | -